Cardiolipin Biosynthesis CL(a-13:0/14:0/a-15:0/22:0) (SMP0230697)

Organism: Homo sapiens
Category: Metabolite Pathway / Metabolic

Summary
Cardiolipin (CL) is an important component of the inner mitochondrial membrane where it constitutes about 20% of the total lipid composition. It is essential for the optimal function of numerous enzymes that are involved in mitochondrial energy metabolism (Wikipedia). Cardiolipin biosynthesis occurs mainly in the mitochondria, but there also exists an alternative synthesis route for CDP-diacylglycerol that takes place in the endoplasmic reticulum. This second route may supplement this pathway. All membrane-localized enzymes are coloured dark green in the image. First, dihydroxyacetone phosphate (or glycerone phosphate) from glycolysis is used by the cytosolic enzyme glycerol-3-phosphate dehydrogenase [NAD(+)] to synthesize sn-glycerol 3-phosphate. Second, the mitochondrial outer membrane enzyme glycerol-3-phosphate acyltransferase esterifies an acyl-group to the sn-1 position of sn-glycerol 3-phosphate to form 1-acyl-sn-glycerol 3-phosphate (lysophosphatidic acid or LPA). Third, the enzyme 1-acyl-sn-glycerol-3-phosphate acyltransferase converts LPA into phosphatidic acid (PA or 1,2-diacyl-sn-glycerol 3-phosphate) by esterifying an acyl-group to the sn-2 position of the glycerol backbone. PA is then transferred to the inner mitochondrial membrane to continue cardiolipin synthesis. Fourth, magnesium-dependent phosphatidate cytidylyltransferase catalyzes the conversion of PA into CDP-diacylglycerol. Fifth, CDP-diacylglycerol--glycerol-3-phosphate 3-phosphatidyltransferase synthesizes phosphatidylglycerophosphate (PGP). Sixth, phosphatidylglycerophosphatase and protein-tyrosine phosphatase dephosphorylates PGP to form phosphatidylglycerol (PG). Last, cardiolipin synthase catalyzes the synthesis of cardiolipin by transferring a phosphatidyl group from a second CDP-diacylglycerol to PG. It requires a divalent metal cation cofactor.

Reactions among these elements
1. Dihydroxyacetone phosphate + NADH => Glycerol 3-phosphate + NAD; catalyst: Glycerol-3-phosphate dehydrogenase [NAD(+)], cytoplasmic (GPD1)
2. Anteisotridecanoyl-CoA + Glycerol 3-phosphate => Coenzyme A + LysoPA(a-13:0/0:0); catalyst: Glycerol-3-phosphate acyltransferase (GPAM)

Proteins
Glycerol-3-phosphate dehydrogenase [NAD(+)], cytoplasmic (GPD1, P21695); 1-Acyl-sn-glycerol-3-phosphate acyltransferase epsilon (AGPAT5, Q9NUQ2); Phosphatidate cytidylyltransferase 2 (CDS2, O95674); CDP-diacylglycerol--glycerol-3-phosphate 3-phosphatidyltransferase, mitochondrial (PGS1, Q32NB8); Phosphatidylglycerophosphatase and protein-tyrosine phosphatase 1 (PTPMT1, Q8WUK0); Cardiolipin synthase (CRLS1, Q9UJA2); Glycerol-3-phosphate acyltransferase

Genes in the diagram
GPAM

Metabolites
Anteisotridecanoyl-CoA; Coenzyme A; Cytidine monophosphate; Cytidine triphosphate; Dihydroxyacetone phosphate; Glycerol 3-phosphate; Hydrogen Ion; LysoPA(a-13:0/0:0); NAD; NADH; PG(16:0/16:0); Phosphate; Pyrophosphate; Tetradecanoyl-CoA ; Water

References
PMID 16678169, PMID 21173190, PMID 22409430, PMID 16460752, PMID 24549054, PMID 7772607, PMID 14702039, PMID 17974005